Cardiolipin Biosynthesis CL(16:0/16:1(9Z)/22:5(7Z,10Z,13Z,16Z,19Z)/18:4(6Z,9Z,12Z,15Z)) (SMP0223767)

Organism: Homo sapiens
Category: Metabolite Pathway / Metabolic

Description:
Cardiolipin (CL) is an important component of the inner mitochondrial membrane where it constitutes about 20% of the total lipid composition. It is essential for the optimal function of numerous enzymes that are involved in mitochondrial energy metabolism (Wikipedia). Cardiolipin biosynthesis occurs mainly in the mitochondria, but there also exists an alternative synthesis route for CDP-diacylglycerol that takes place in the endoplasmic reticulum. This second route may supplement this pathway. All membrane-localized enzymes are coloured dark green in the image. First, dihydroxyacetone phosphate (or glycerone phosphate) from glycolysis is used by the cytosolic enzyme glycerol-3-phosphate dehydrogenase [NAD(+)] to synthesize sn-glycerol 3-phosphate. Second, the mitochondrial outer membrane enzyme glycerol-3-phosphate acyltransferase esterifies an acyl-group to the sn-1 position of sn-glycerol 3-phosphate to form 1-acyl-sn-glycerol 3-phosphate (lysophosphatidic acid or LPA). Third, the enzyme 1-acyl-sn-glycerol-3-phosphate acyltransferase converts LPA into phosphatidic acid (PA or 1,2-diacyl-sn-glycerol 3-phosphate) by esterifying an acyl-group to the sn-2 position of the glycerol backbone. PA is then transferred to the inner mitochondrial membrane to continue cardiolipin synthesis. Fourth, magnesium-dependent phosphatidate cytidylyltransferase catalyzes the conversion of PA into CDP-diacylglycerol. Fifth, CDP-diacylglycerol--glycerol-3-phosphate 3-phosphatidyltransferase synthesizes phosphatidylglycerophosphate (PGP). Sixth, phosphatidylglycerophosphatase and protein-tyrosine phosphatase dephosphorylates PGP to form phosphatidylglycerol (PG). Last, cardiolipin synthase catalyzes the synthesis of cardiolipin by transferring a phosphatidyl group from a second CDP-diacylglycerol to PG. It requires a divalent metal cation cofactor.

Reactions among these elements:
1. Dihydroxyacetone phosphate + NADH => Glycerol 3-phosphate + NAD; catalyst: Glycerol-3-phosphate dehydrogenase [NAD(+)], cytoplasmic (GPD1)

Proteins:
Glycerol-3-phosphate dehydrogenase [NAD(+)], cytoplasmic (GPD1, P21695); 1-Acyl-sn-glycerol-3-phosphate acyltransferase epsilon (AGPAT5, Q9NUQ2); Phosphatidate cytidylyltransferase 2 (CDS2, O95674); CDP-diacylglycerol--glycerol-3-phosphate 3-phosphatidyltransferase, mitochondrial (PGS1, Q32NB8); Phosphatidylglycerophosphatase and protein-tyrosine phosphatase 1 (PTPMT1, Q8WUK0); Cardiolipin synthase (CRLS1, Q9UJA2); Glycerol-3-phosphate acyltransferase

Genes in the diagram:
GPAM

Metabolites:
CDP-DG(14:0/14:0); CDP-DG(16:0/14:0); Coenzyme A; Cytidine monophosphate; Cytidine triphosphate; Dihydroxyacetone phosphate; Glycerol 3-phosphate; Hydrogen Ion; LysoPA(16:0/0:0); NAD; NADH; Oleoyl-CoA; PA(16:0/14:0); PG(16:0/16:0); PGP(16:0/14:0); Phosphate; Pyrophosphate; Tetradecanoyl-CoA ; Water

References:
PMID 16678169, PMID 21173190, PMID 22409430, PMID 16460752, PMID 24549054, PMID 7772607, PMID 14702039, PMID 17974005